One subsystem of Path2Models BMID000000141073, a genome-scale metabolic model of Mycobacterium gilvum (strain PYR-GCK): 1 reaction and 4 genes.
The model assigns no subsystems; reactions are grouped by the KEGG pathway of their KEGG reaction, so a group may be only a fragment of its pathway. Arrows are two-way because the pipeline did not curate directions.

1. (1S,2R)-1-C-(indol-3-yl)glycerol 3-phosphate D-glyceraldehyde-3-phosphate-lyase, EC 4.1.2.8, 4.2.1.20
   indole + D-glyceraldehyde 3-phosphate <-> (1S,2R)-1-C-(indol-3-yl)glycerol 3-phosphate(2-)  (intracellular)
   Genes: Mflv_3598 or MetaCyc_GHK8_3211_MONOMER or MetaCyc_GHK8_3640_MONOMER or MetaCyc_GHK8_3641_MONOMER
   KEGG R02340

Genes: Mflv_3598, MetaCyc_GHK8_3211_MONOMER, MetaCyc_GHK8_3640_MONOMER, MetaCyc_GHK8_3641_MONOMER

Subsystem: Benzoxazinoid biosynthesis